A KEGG organism pathway
Organism: Xanthomonas euvesicatoria pv. vesicatoria (Prokaryotes > Bacteria > other Gammaproteobacteria > Xanthomonas)
Projected from a reference pathway through KEGG orthologs, so not all of it need apply to this organism.

Reactions:
Benzoyl phosphate => Benzoate. Benzoyl phosphate + H2O <=> Benzoate + Orthophosphate (R01421, EC 3.6.1.7). Catalysed by acylphosphatase: XCV0970.
Vanillate => 3,4-Dihydroxybenzoate. Vanillate + Oxygen + NADH + H+ <=> 3,4-Dihydroxybenzoate + NAD+ + H2O + Formaldehyde (R05274, EC 1.14.13.82). Catalysed by vanillate monooxygenase: XCV0377; vanillate monooxygenase ferredoxin subunit: XCV0376.
4-Hydroxybenzaldehyde => 4-Hydroxybenzoate. 4-Hydroxybenzaldehyde + NAD+ + H2O <=> 4-Hydroxybenzoate + NADH + H+ (R01293, EC 1.2.1.28). Catalysed by benzaldehyde dehydrogenase (NAD): XCV0367.
Benzaldehyde => Benzoate. Benzaldehyde + NAD+ + H2O <=> Benzoate + NADH + H+ (R01419, EC 1.2.1.28). Catalysed by benzaldehyde dehydrogenase (NAD): XCV0367.
Benzamide => Benzoate. Benzamide + H2O <=> Benzoate + Ammonia (R05590, EC 3.5.1.4). Catalysed by amidase: XCV1030.

The pathway described above: Aminobenzoate degradation - Xanthomonas euvesicatoria pv. vesicatoria
KEGG pathway xcv00627
Class: Metabolism > Xenobiotics biodegradation and metabolism
